# Histidine metabolism - Metallosphaera sedula MJ1HA
KEGG pathway memj00340
Organism: Metallosphaera sedula MJ1HA (Prokaryotes > Archaea > Thermoproteota > Metallosphaera)
Derived from the reference map by orthology, which does not show that the pathway is active here.
Class: Metabolism > Amino acid metabolism

Histidine biosynthesis, PRPP => histidine (module M00026, partly present)
1) 5-Phospho-alpha-D-ribose 1-diphosphate <=> 1-(5-Phospho-D-ribosyl)-ATP. 1-(5-Phospho-D-ribosyl)-ATP + Diphosphate <=> ATP + 5-Phospho-alpha-D-ribose 1-diphosphate (R01071, EC 2.4.2.17). Catalysed by ATP phosphoribosyltransferase: MJ1HA_2211.
2) 1-(5-Phospho-D-ribosyl)-ATP => Phosphoribosyl-AMP. 1-(5-Phospho-D-ribosyl)-ATP + H2O <=> Phosphoribosyl-AMP + Diphosphate (R04035, EC 3.6.1.31). Catalysed by phosphoribosyl-ATP pyrophosphohydrolase: MJ1HA_2216.
3) Phosphoribosyl-AMP => 5-(5-Phospho-D-ribosylaminoformimino)-1-(5-phosphoribosyl)-imidazole-4-carboxamide. Phosphoribosyl-AMP + H2O <=> 5-(5-Phospho-D-ribosylaminoformimino)-1-(5-phosphoribosyl)-imidazole-4-carboxamide (R04037, EC 3.5.4.19). Catalysed by phosphoribosyl-AMP cyclohydrolase: MJ1HA_2218.
4) 5-(5-Phospho-D-ribosylaminoformimino)-1-(5-phosphoribosyl)-imidazole-4-carboxamide <=> N-(5'-Phospho-D-1'-ribulosylformimino)-5-amino-1-(5''-phospho-D-ribosyl)-4-imidazolecarboxamide (R04640, EC 5.3.1.16). Catalysed by phosphoribosylformimino-5-aminoimidazole carboxamide ribotide isomerase: MJ1HA_2212.
5) N-(5'-Phospho-D-1'-ribulosylformimino)-5-amino-1-(5''-phospho-D-ribosyl)-4-imidazolecarboxamide => D-erythro-1-(Imidazol-4-yl)glycerol 3-phosphate. N-(5'-Phospho-D-1'-ribulosylformimino)-5-amino-1-(5''-phospho-D-ribosyl)-4-imidazolecarboxamide + L-Glutamine <=> D-erythro-1-(Imidazol-4-yl)glycerol 3-phosphate + 1-(5'-Phosphoribosyl)-5-amino-4-imidazolecarboxamide + L-Glutamate (R04558, EC 4.3.2.10). Catalysed by imidazole glycerol-phosphate synthase subunit HisF: MJ1HA_2214; imidazole glycerol-phosphate synthase subunit HisH: MJ1HA_2217.
6) D-erythro-1-(Imidazol-4-yl)glycerol 3-phosphate => 3-(Imidazol-4-yl)-2-oxopropyl phosphate. D-erythro-1-(Imidazol-4-yl)glycerol 3-phosphate <=> 3-(Imidazol-4-yl)-2-oxopropyl phosphate + H2O (R03457, EC 4.2.1.19). Catalysed by imidazoleglycerol-phosphate dehydratase: MJ1HA_2213.
7) 3-(Imidazol-4-yl)-2-oxopropyl phosphate <=> L-Histidinol phosphate. L-Histidinol phosphate + 2-Oxoglutarate <=> 3-(Imidazol-4-yl)-2-oxopropyl phosphate + L-Glutamate (R03243, EC 2.6.1.9). Catalysed by histidinol-phosphate aminotransferase: MJ1HA_2210, MJ1HA_2520.
8) L-Histidinol phosphate => L-Histidinol. Reaction R03013. No gene is listed for this step.
9) L-Histidinol => L-Histidinal. L-Histidinol + NAD+ <=> L-Histidinal + NADH + H+ (R03012, EC 1.1.1.23). Catalysed by histidinol dehydrogenase: MJ1HA_2215.
10) L-Histidinal => L-Histidine. L-Histidinal + H2O + NAD+ <=> L-Histidine + NADH + H+ (R01163, EC 1.1.1.23). Catalysed by histidinol dehydrogenase: MJ1HA_2215.
